Organism: Bos taurus
Category: Metabolite Pathway / Metabolic
Propagated by homology from SMP0015119

Description
Phosphatidylethanolamines (PE) are a class of phospholipids that incorporate a phosphoric acid headgroup into a diacylglycerol backbone. They are the second most abundant phospholipid in eukaryotic cell membranes, and contrary to phosphatidylcholine, it is concentrated with phosphatidylserine in the cell membrane's inner leaflet. In the visualization, all enzymes that are dark green in colour are membrane-localized. The first pathway synthesizes phosphatidylethanolamine from ethanolamine via the Kennedy pathway. First, the cytosol-localized enzyme choline/ethanolamine kinase catalyzes the conversion of choline into phosphocholine. Second, choline-phosphate cytidylyltransferase, localized to the endoplasmic reticulum membrane, catalyzes the conversion of phosphocholine to CDP-choline. Last, choline/ethanolaminephosphotransferase catalyzes phosphatidylcholine biosynthesis from CDP-choline. It requires either magnesium or manganese ions as cofactors. Phosphatidylethanolamine is also synthesized from phosphatidylserine at the mitochondrial inner membrane by phosphatidylserine decarboxylase. Phosphatidylserine, itself, is synthesized using a base-exchange reaction with phosphatidylcholine. This reaction is catalyzed by phosphatidylserine synthase which is located in the endoplasmic reticulum membrane.

Reactions
1. Ethanolamine + Adenosine triphosphate => Adenosine diphosphate + Hydrogen Ion + O-Phosphoethanolamine; catalysed by Choline kinase alpha (CHKA); EC 2.7.1.82
2. Cytidine triphosphate + O-Phosphoethanolamine => CDP-Ethanolamine + Pyrophosphate; catalysed by Ethanolamine-phosphate cytidylyltransferase (PCYT2); EC 2.7.7.14
3. CDP-Ethanolamine + DG(15:0/18:0/0:0) => Cytidine monophosphate + PE(15:0/18:0); catalysed by Ethanolaminephosphotransferase 1 (SELENOI)
4. Transport: PE(15:0/18:0) [Endoplasmic Reticulum Membrane] => PE(15:0/18:0) [Mitochondrial Inner Membrane]
5. L-Serine + PC(15:0/18:0) => Choline + PS(15:0/18:0); catalysed by Phosphatidylserine synthase 1 (PTDSS1); EC 2.7.8.-
6. Transport: PS(15:0/18:0) [Endoplasmic Reticulum Membrane] => PS(15:0/18:0) [Mitochondrial Inner Membrane]
7. PS(15:0/18:0) => PE(15:0/18:0) + Carbon dioxide; catalysed by Phosphatidylserine decarboxylase proenzyme, mitochondrial (PISD)

Linked pathways
Phosphatidylcholine Biosynthesis via PC(15:0/18:0)

Proteins
Phosphatidylserine decarboxylase proenzyme, mitochondrial (PISD, Q58DH2); Ethanolamine-phosphate cytidylyltransferase (PCYT2, Q5EA75); Choline kinase alpha (CHKA, F1MI39); Phosphatidylserine synthase 1 (PTDSS1, Q2KHY9); Ethanolaminephosphotransferase 1 (SELENOI, Q17QM4)

Metabolites
Adenosine diphosphate; Adenosine triphosphate; CDP-Ethanolamine; Carbon dioxide; Choline; Cytidine monophosphate; Cytidine triphosphate; DG(15:0/18:0/0:0); Ethanolamine; Hydrogen Ion; L-Serine; O-Phosphoethanolamine; PC(15:0/18:0); PE(15:0/18:0); PS(15:0/18:0); Pyrophosphate

References
PMID 19393038, PMID 16305752, PMID 6859873

Pathway: Phosphatidylethanolamine Biosynthesis PE(15:0/18:0) (SMP0082293, PW083311)